Glutamate metabolism in Streptococcus mutans NLML9
Subsystem of AGORA2 Streptococcus mutans NLML9, a genome-scale metabolic model of Streptococcus mutans NLML9, version 2.01. It holds 7 reactions and 12 genes.

1. D-Glutamate hydro-lyase (cyclizing)
   D-Glutamate <=> 5-Oxo-D-proline + H2O  (cytosol)
   Genes: SMU72_RS06450 or WP_002287371.1

2. glutamate racemase, EC 5.1.1.3
   D-Glutamate <=> L-glutamate  (cytosol)
   Genes: 857127.3.564.peg

3. L-Alanine Transaminase, EC 2.6.1.2
   2-Oxoglutarate + L-alanine <=> L-glutamate + Pyruvate  (cytosol)
   Genes: 857127.3.1164.peg

4. ATP:L-glutamate 1-phosphotransferase
   ATP + L-glutamate + H+ <=> ADP + L-Glutamyl 1-phosphate  (cytosol)
   Genes: WP_002262488.1 or SMU72_RS07395

5. Glutamine Synthetase, EC 6.3.1.2
   ATP + L-glutamate + Ammonium => ADP + L-glutamine + H+ + phosphate  (cytosol)
   Genes: 857127.3.458_18.peg

6. L-Glutamate:NADP+ oxidoreductase (transaminating), EC 1.4.1.13
   2 L-glutamate + NADP+ <=> 2-Oxoglutarate + L-glutamine + H+ + NADPH  (cytosol)
   Genes: unknown gene and (SMU72_RS07415 or SMU72_RS03175 or SMU72_RS07420)

7. glutamate synthase (NADH2), EC 1.4.1.13
   2-Oxoglutarate + L-glutamine + H+ + NADH => 2 L-glutamate + NAD+  (cytosol)
   Genes: 857127.3.456_1.peg or 857127.3.457_1.peg

Genes: 857127.3.1164.peg, WP_002262488.1, SMU72_RS07395, 857127.3.458_18.peg, SMU72_RS06450, WP_002287371.1, SMU72_RS07415, SMU72_RS03175, SMU72_RS07420, 857127.3.564.peg, 857127.3.456_1.peg, 857127.3.457_1.peg